fatty acid biosynthesis initiation I in an organism or community that the file does not name
Subsystem of akk_GCF_026072915.1 (Zhangjyfree/fast-mic-manuscript), a genome-scale metabolic model of an organism or community that the file does not name. It holds 13 reactions and 4 genes.

reaction | equation | compartment | EC | gene rule | PMID
rxn05321_c0: Acetyl-CoA carbon-dioxide ligase | Acetyl-CoA + carboxybiotin → Malonyl-CoA + BIOT | cytosol | 2.1.3.15 | - | -
rxn05465_c0: Malonyl-CoA:[acyl-carrier-protein] S-malonyltransferase | Malonyl-CoA + ACP → CoA + Malonyl-acyl-carrierprotein- | cytosol | 2.3.1.85, 2.3.1.86 | NZ_AP025943_1_251 or NZ_AP025943_1_750 | -
rxn05343_c0: Octanoyl-[acyl-carrier protein]:malonyl-[acyl-carrier-protein] C-acyltransferase (decarboxylating) | H+ + Octanoyl-ACP + Malonyl-acyl-carrierprotein- → CO2 + 3-oxodecanoyl-acp + ACP | cytosol | 2.3.1.179, 2.3.1.41 | NZ_AP025943_1_251 or NZ_AP025943_1_421 or NZ_AP025943_1_750 | -
rxn05349_c0: acetyl-CoA:[acyl-carrier-protein] S-acetyltransferase | Acetyl-CoA + ACP ⇌ CoA + Acetyl-ACP | cytosol | 2.3.1.180 | NZ_AP025943_1_251 or NZ_AP025943_1_750 | -
rxn05347_c0: Acyl-[acyl-carrier-protein]:malonyl-[acyl-carrier-protein] C-acyltransferase (decarboxylating) | H+ + Malonyl-acyl-carrierprotein- + Acetyl-ACP → CO2 + Acetoacetyl-ACP + ACP | cytosol | 2.3.1.179, 2.3.1.41 | NZ_AP025943_1_251 or NZ_AP025943_1_421 or NZ_AP025943_1_750 | -
rxn05344_c0: Tetradecanoyl-[acyl-carrier protein]:malonyl-[acyl-carrier-protein] C-acyltransferase (decarboxylating) | H+ + Myristoyl-ACP + Malonyl-acyl-carrierprotein- → CO2 + 3-oxohexadecanoyl-acp + ACP | cytosol | 2.3.1.179, 2.3.1.41 | NZ_AP025943_1_251 or NZ_AP025943_1_421 or NZ_AP025943_1_750 | -
rxn05345_c0: dodecanoyl-[acyl-carrier-protein]:malonyl-[acyl-carrier-protein] C-acyltransferase (decarboxylating) | H+ + Dodecanoyl-ACP + Malonyl-acyl-carrierprotein- → CO2 + 3-oxotetradecanoyl-acp + ACP | cytosol | 2.3.1.179, 2.3.1.41 | NZ_AP025943_1_251 or NZ_AP025943_1_421 or NZ_AP025943_1_750 | -
rxn05346_c0: butyryl-[acyl-carrier protein]:malonyl-[acyl-carrier-protein] C-acyltransferase (decarboxylating) | H+ + Butyryl-ACP + Malonyl-acyl-carrierprotein- → CO2 + 3-Oxohexanoyl-[acp] + ACP | cytosol | 2.3.1.179, 2.3.1.41 | NZ_AP025943_1_251 or NZ_AP025943_1_421 or NZ_AP025943_1_750 | -
rxn05348_c0: Decanoyl-[acyl-carrier protein]:malonyl-[acyl-carrier-protein] C-acyltransferase (decarboxylating) | H+ + Decanoyl-ACP + Malonyl-acyl-carrierprotein- → CO2 + 3-oxododecanoyl-acp + ACP | cytosol | 2.3.1.179, 2.3.1.41 | NZ_AP025943_1_251 or NZ_AP025943_1_421 or NZ_AP025943_1_750 | -
rxn05350_c0: hexanoyl-[acyl-carrier protein]:malonyl-[acyl-carrier-protein] C-acyltransferase (decarboxylating) | H+ + Hexanoyl-ACP + Malonyl-acyl-carrierprotein- → CO2 + 3-oxooctanoyl-acp + ACP | cytosol | 2.3.1.179, 2.3.1.41 | NZ_AP025943_1_251 or NZ_AP025943_1_421 or NZ_AP025943_1_750 | -
rxn08766_c0: beta-ketoacyl-ACP synthase (2) | H+ + Acetyl-CoA + Malonyl-acyl-carrierprotein- → CO2 + CoA + Acetoacetyl-ACP | cytosol | 2.3.1.180 | NZ_AP025943_1_750 | -
rxn06673_c0: Acetyl-CoA:carbon-dioxide ligase (ADP-forming) | Acetyl-CoA + Carboxybiotin-carboxyl-carrier protein → Malonyl-CoA + Holo-[carboxylase] | cytosol | 2.1.3.15 | - | -
rxn11409_c0: dTDP-4-amino-4,6-dideoxy-D-glucose acetyltransferase | Acetyl-CoA + dTDP-4-amino-4,6-dideoxy-D-galactose → H+ + CoA + dTDP-4-acetamido-4,6-dideoxy-D-galactose | cytosol | 4.6.1.12 | NZ_AP025943_1_251 or NZ_AP025943_1_497 | -

Genes: NZ_AP025943_1_251, NZ_AP025943_1_421, NZ_AP025943_1_750, NZ_AP025943_1_497